1163741.3 (emmamglass/PATHGENN): Drug metabolism - other enzymes
Organism: Helicobacter pylori Shi169
4 reactions and 4 genes.
The model file names no subsystems; reactions are grouped by the subsystem or pathway that their identifiers have in BiGG, VMH, KEGG or MetaCyc, so a group may be only a fragment of its pathway.
Identifiers like sulc:CVO_06135 are KEGG genes, often of other species, which seem to stand in for this genome's matching genes.

- 2-Fluoro-3-ureidopropionic acid + H2O + 2 H+ => alpha-Fluoro-beta-alanine + CO2 + NH3 in the cytosol. alpha-fluoro-beta-ureidopropionic acid amidohydrolase (EC 3.5.1.6), encoded by sulc:CVO_06135.
- 6-Thioinosine 5'-monophosphate + H2O + NAD <=> 6-Thioxanthine 5'-monophosphate + NADH + H+ in the cytosol. 6-thioinosine 5'-monophosphate:NAD+ oxidoreductase (EC 1.1.1.205), encoded by hhq:HPSH169_04245.
- H2O + ATP + L-Glutamine + 6-Thioxanthine 5'-monophosphate <=> 6-Thioguanosine monophosphate + PPi + AMP + L-Glutamate + 3 H+ in the cytosol. 6-Thioxanthine 5'-Monophosphate:L-Glutamine Amido-Ligase (Amp-Forming) (EC 6.3.5.2), encoded by hhq:HPSH169_05150.
- 5'-Deoxy-5-fluorocytidine + H2O + H+ <=> Doxifluridine + NH3 in the cytosol. 5'-deoxy-5-fluorocytidine aminohydrolase (EC 3.5.4.5), encoded by dau:Daud_2046.